Streptomycin biosynthesis in [Clostridium] sp. CAG:921 (metagenomic species pangenome msp_1257)
Subsystem of Gut microbiome atlas model msp_1257, a genome-scale metabolic model of [Clostridium] sp. CAG:921 (metagenomic species pangenome msp_1257). It holds 5 reactions.
The model file names no subsystems; reactions are grouped by the subsystem or pathway that their identifiers have in BiGG, VMH, KEGG or MetaCyc, so a group may be only a fragment of its pathway.

1. 1D-myo-Inositol 3-phosphate phosphahydrolase (rxn00883), EC 3.1.3.25
   H2O + Inositol 3-phosphate → Phosphate + H+ + L-Inositol  (cytosol)

2. dTTP:alpha-D-glucose-1-phosphate thymidylyltransferase (rxn01675), EC 2.7.7.24, 2.7.7.33
   Glucose-1-phosphate + TTP ⇌ PPi + dTDPglucose  (cytosol)

3. dTDPglucose 4,6-hydro-lyase (rxn01997), EC 4.2.1.46
   dTDPglucose → H2O + dTDP-4-oxo-6-deoxy-D-glucose  (cytosol)

4. dTDP-4-dehydro-6-deoxy-D-glucose 3,5-epimerase (rxn02000), EC 5.1.3.13
   dTDP-4-oxo-6-deoxy-D-glucose ⇌ dTDP-4-oxo-L-rhamnose  (cytosol)

5. dTDP-6-deoxy-L-mannose:NADP+ 4-oxidoreductase (rxn02003), EC 1.1.1.133
   NADPH + H+ + dTDP-4-oxo-L-rhamnose → NADP + dTDP-rhamnose  (cytosol)